One subsystem of AGORA2 Cutibacterium acnes HL074PA1, a genome-scale metabolic model of Cutibacterium acnes HL074PA1, version 2.01: 10 reactions and 12 genes.

- 2 ATP + L-glutamine + H2O + Bicarbonate => 2 ADP + Carbamoyl phosphate + L-glutamate + 2 H+ + phosphate in the cytosol. Carbamoyl-Phosphate Synthase (Glutamine-Hydrolysing) (EC 6.3.5.5), encoded by 765076.3.1299_4.peg or 765076.3.1300_1.peg.
- L-aspartate + Carbamoyl phosphate => N-Carbamoyl-L-aspartate + H+ + phosphate in the cytosol. aspartate carbamoyltransferase (EC 2.1.3.2), encoded by 765076.3.1297_5.peg.
- (S)-dihydroorotate + H2O <=> N-Carbamoyl-L-aspartate + H+ in the cytosol. Dihydroorotase (EC 3.5.2.3), encoded by 765076.3.1298_6.peg.
- ATP + L-glutamine + H2O + UTP => ADP + CTP + L-glutamate + 2 H+ + phosphate in the cytosol. CTP Synthase (Glutamine) (EC 6.3.4.2), encoded by 765076.3.1683_19.peg.
- Orotate + 5-Phospho-alpha-D-ribose 1-diphosphate => Orotidine 5-phosphate + Diphosphate in the cytosol. Orotidine-5-phosphate pyrophosphate phosphoribosyltransferase (EC 2.4.2.10), encoded by 765076.3.1304_13.peg.
- H+ + Orotidine 5-phosphate => CO2 + UMP in the cytosol. Orotidine-5-Phosphate Decarboxylase (EC 4.1.1.23), encoded by 765076.3.1303_14.peg.
- ATP + Uridine => ADP + H+ + UMP in the cytosol. Uridine Kinase (ATP:Uridine) (EC 2.7.1.213, 2.7.1.48), encoded by WP_002515978.1.
- GTP + Uridine => GDP + H+ + UMP in the cytosol. uridine kinase (GTP:Uridine) (EC 2.7.1.48), encoded by WP_002515978.1.
- ITP(3-) + Uridine => H+ + IDP(3-) + UMP in the cytosol. uridine kinase (ITP:Uridine) (EC 2.7.1.48), encoded by WP_002515978.1.
- alpha-D-Ribose 5-phosphate + uracil <=> H2O + Pseudouridine 5-phosphate in the cytosol. yUMP synthetase (EC 4.2.1.70), encoded by (HMPREF9574_RS09250 and HMPREF9574_RS10775) or (HMPREF9574_RS03625 and unknown gene and HMPREF9574_RS06455 and unknown genes.

Genes: 765076.3.1297_5.peg, 765076.3.1299_4.peg, 765076.3.1300_1.peg, 765076.3.1683_19.peg, 765076.3.1298_6.peg, 765076.3.1303_14.peg, 765076.3.1304_13.peg, WP_002515978.1, HMPREF9574_RS09250, HMPREF9574_RS10775, HMPREF9574_RS03625, HMPREF9574_RS06455

Subsystem: Pyrimidine synthesis